One subsystem of E. coli iJR904 (bioasp/meneco-pp), a genome-scale metabolic model of an organism or community that the file does not name: 22 reactions.
The model file names no subsystems; reactions are grouped by the subsystem or pathway that their identifiers have in BiGG, VMH, KEGG or MetaCyc, so a group may be only a fragment of its pathway.

reaction | equation | compartment | EC | gene rule | PMID
1,4-alpha-D-glucan transport via diffusion (extracellular to periplasm) irreversible | 1,4-alpha-D-glucan [extraorganism] -> 1,4-alpha-D-glucan [periplasm] | several | 2.4.1.161 | - | -
Adenosine transport via diffusion (extracellular to periplasm) | Adenosine [extraorganism] <-> Adenosine [periplasm] | several | - | - | -
Adenosylcobalimin transport via ton system (extermal) | Adenosylcobalamin [extraorganism] + H+ [periplasm] -> H+ [cytosol] + Adenosylcobalamin [periplasm] | several | - | - | -
Aerobactin transport via ton system (extracellular) | arbtn-fe3 [extraorganism] + H+ [periplasm] -> H+ [cytosol] + arbtn-fe3 [periplasm] | several | - | - | -
Cobinamide transport via ton system (extermal) | Cobinamide [extraorganism] + H+ [periplasm] -> H+ [cytosol] + Cobinamide [periplasm] | several | - | - | -
Cob(1)alamin transport via ton system (extermal) | Cob(I)alamin [extraorganism] + H+ [periplasm] -> Cob(I)alamin [periplasm] + H+ [cytosol] | several | - | - | -
Copper transport out via proton antiport | Cu+ [cytosol] + H+ [extraorganism] -> H+ [cytosol] + Cu+ [extraorganism] | several | - | - | -
Deoxyadenosine transport via diffusion (extracellular to periplasm) | dad-2 [extraorganism] <-> dad-2 [periplasm] | several | - | - | -
Deoxyuridine transport via diffusion (extracellular to periplasm) | Deoxyuridine [extraorganism] <-> Deoxyuridine [periplasm] | several | - | - | -
Fe(III)hydroxamine transport via ton system (extracellular) | Fe(III)hydroxamate [extraorganism] + H+ [periplasm] -> H+ [cytosol] + Fe(III)hydroxamate [periplasm] | several | - | - | -
Fe-enterobactin transport via ton system (extracellular) | Fe-enterobactin [extraorganism] + H+ [periplasm] -> H+ [cytosol] + Fe-enterobactin [periplasm] | several | - | - | -
Guanine transport via diffusion (extracellular to periplasm) | Guanine [extraorganism] <-> Guanine [periplasm] | several | - | - | -
Hexadecenoate transport via facilitated irreversible diffusion (extracellular to periplasm) | Hexadecenoate (n-C16:1) [extraorganism] -> Hexadecenoate (n-C16:1) [periplasm] | several | - | - | -
Inosine transport via diffusion (extracellular to periplasm) | Inosine [extraorganism] <-> Inosine [periplasm] | several | - | - | -
Maltohexaose transport via diffusion (extracellular to periplasm) irreversible | Maltohexaose [extraorganism] -> Maltohexaose [periplasm] | several | - | - | -
Maltotriose transport via diffusion (extracellular to periplasm) irreversible | Maltotriose C18H32O16 [extraorganism] -> Maltotriose C18H32O16 [periplasm] | several | - | - | -
MaltotetraoseMaltotriose transport via diffusion (extracellular to periplasm) irreversible | Maltotetraose [extraorganism] -> Maltotetraose [periplasm] | several | - | - | -
Myo-inositol phosphate transport via diffusion (extracellular to periplasm) | Myo-Inositol hexakisphosphate [extraorganism] -> Myo-Inositol hexakisphosphate [periplasm] | several | - | - | -
Octadecanoate transport via facilitated irreversible diffusion (extracellular to periplasm) | Octadecanoate (n-C18:0) [extraorganism] -> Octadecanoate (n-C18:0) [periplasm] | several | - | - | -
Protoheme transport irreversible out via diffusion (periplasm to extracellular) | Protoheme C34H30FeN4O4 [periplasm] -> Protoheme C34H30FeN4O4 [extraorganism] | several | - | - | -
Tetradecanoate transport via facilitated irreversible diffusion (extracellular to periplasm) | Tetradecanoate (n-C14:0) [extraorganism] -> Tetradecanoate (n-C14:0) [periplasm] | several | - | - | -
Tetradecenoate transport via facilitated irreversible diffusion (extracellular to periplasm) | Tetradecenoate (n-C14:1) [extraorganism] -> Tetradecenoate (n-C14:1) [periplasm] | several | - | - | -

Subsystem: Transport, Outer Membrane